W292_S349.asm1 (Gibbons-Lab/2023_cdiff_venturelli): Histidine metabolism
Organism: an organism or community that the file does not name
13 reactions and 16 genes.
The model file names no subsystems; reactions are grouped by the subsystem or pathway that their identifiers have in BiGG, VMH, KEGG or MetaCyc, so a group may be only a fragment of its pathway.

- L-Aspartate + CO2 + Ammonium <-> N-Carbamoyl-L-aspartate + H2O + 2 H+ in the cytosol. ASLP, encoded by W292_S349_k141_25_32.
- N-Formimidoyl-L-glutamate + 5,6,7,8-Tetrahydrofolate -> 5-Formiminotetrahydrofolate + L-Glutamate in the cytosol. Formimidoyltransferase cyclodeaminase (EC 2.1.2.5, 4.3.1.4), no gene assigned.
- L-Glutamate + 3-(Imidazol-4-yl)-2-oxopropyl phosphate -> 2-Oxoglutarate + L-Histidinol phosphate in the cytosol. Histidinol-phosphate transaminase (EC 2.6.1.9), encoded by W292_S349_k141_67_222 or W292_S349_k141_78_88 or W292_S349_k141_99_128.
- H2O + L-Histidinol phosphate -> L-Histidinol + Phosphate in the cytosol. Histidinol-phosphatase (EC 3.1.3.15), encoded by W292_S349_k141_8_135 or W292_S349_k141_95_605.
- L-Histidinol + Nicotinamide adenine dinucleotide <-> H+ + L-histidinal + Nicotinamide adenine dinucleotide - reduced in the cytosol. Histidinol dehydrogenase step (Histidinal forming), encoded by W292_S349_k141_78_58.
- H2O + L-histidinal + Nicotinamide adenine dinucleotide -> 2 H+ + L-Histidine + Nicotinamide adenine dinucleotide - reduced in the cytosol. Histidinol dehydrogenase (histidine forming), encoded by W292_S349_k141_78_58.
- ATP + Alpha-D-Ribose 5-phosphate <-> AMP + H+ + 5-Phospho-alpha-D-ribose 1-diphosphate in the cytosol. Phosphoribosylpyrophosphate synthetase (EC 2.7.6.1), encoded by W292_S349_k141_45_102.
- ATP + 5-Phospho-alpha-D-ribose 1-diphosphate -> Diphosphate + 1-(5-Phosphoribosyl)-ATP in the cytosol. ATP phosphoribosyltransferase (EC 2.4.2.17), encoded by W292_S349_k141_78_89 and W292_S349_k141_78_90.
- H2O + 1-(5-Phosphoribosyl)-ATP -> H+ + Diphosphate + 1-(5-Phosphoribosyl)-AMP in the cytosol. Phosphoribosyl-ATP pyrophosphatase (EC 3.6.1.31), encoded by W292_S349_k141_45_85 or W292_S349_k141_78_83.
- H2O + 1-(5-Phosphoribosyl)-AMP -> 1-(5-Phosphoribosyl)-5-[(5-phosphoribosylamino)methylideneamino]imidazole-4-carboxamide in the cytosol. Phosphoribosyl-AMP cyclohydrolase (EC 3.5.4.19), encoded by W292_S349_k141_78_83.
- 1-(5-Phosphoribosyl)-5-[(5-phosphoribosylamino)methylideneamino]imidazole-4-carboxamide <-> 5-[(5-phospho-1-deoxyribulos-1-ylamino)methylideneamino]-1-(5-phosphoribosyl)imidazole-4-carboxamide in the cytosol. 1-(5-phosphoribosyl)-5-[(5-phosphoribosylamino)methylideneamino)imidazole-4-carboxamide isomerase (EC 5.3.1.16), encoded by W292_S349_k141_78_85.
- L-Glutamine + 5-[(5-phospho-1-deoxyribulos-1-ylamino)methylideneamino]-1-(5-phosphoribosyl)imidazole-4-carboxamide -> 5-Amino-1-(5-Phospho-D-ribosyl)imidazole-4-carboxamide + D-erythro-1-(Imidazol-4-yl)glycerol 3-phosphate + L-Glutamate + H+ in the cytosol. Imidazole-glycerol-3-phosphate synthase (EC 2.4.2.-, 4.1.3.-), encoded by W292_S349_k141_78_84 and W292_S349_k141_78_86.
- D-erythro-1-(Imidazol-4-yl)glycerol 3-phosphate -> H2O + 3-(Imidazol-4-yl)-2-oxopropyl phosphate in the cytosol. Imidazoleglycerol-phosphate dehydratase (EC 4.2.1.19), encoded by W292_S349_k141_78_87.